output_orthofinder_from_CFT073 (PaulineGHG/aucomana): sucrose biosynthesis I (from photosynthesis)
Organism: an organism or community that the file does not name
5 reactions and 7 genes.

reaction | equation | compartment | EC | gene rule | PMID
F16ALDOLASE-RXN: Fructose-bisphosphate aldolase class II | β-D-fructose 1,6-bisphosphate <-> glycerone phosphate + D-glyceraldehyde 3-phosphate | cytosol | - | (UTI89_C3308) or (UTI89_C2371) | -
GAPOXNPHOSPHN-RXN: Glyceraldehyde 3-phosphate dehydrogenase A | D-glyceraldehyde 3-phosphate + phosphate + NAD+ <-> H+ + 3-phospho-D-glyceroyl phosphate + NADH | cytosol | - | (UTI89_C1638) or (UTI89_C1975) | -
PHOSGLYPHOS-RXN: Phosphoglycerate kinase | 3-phospho-D-glycerate + ATP <-> 3-phospho-D-glyceroyl phosphate + ADP | cytosol | - | UTI89_C3309 | -
F16BDEPHOS-RXN: Fructose-1,6-bisphosphatase | β-D-fructose 1,6-bisphosphate + H2O -> phosphate + β-D-fructofuranose 6-phosphate | cytosol | - | UTI89_C4836 | -
PGLUCISOM-RXN: Glucose-6-phosphate isomerase | D-glucopyranose 6-phosphate <-> β-D-fructofuranose 6-phosphate | cytosol | - | UTI89_C4593 | -

Genes: UTI89_C3308, UTI89_C2371, UTI89_C4836, UTI89_C1638, UTI89_C1975, UTI89_C4593, UTI89_C3309